One subsystem of AGORA2 Treponema denticola ATCC 33521, a genome-scale metabolic model of Treponema denticola ATCC 33521, version 2.01: 3 reactions and 3 genes.

reaction | equation | compartment | EC | gene rule | PMID
5-Nucleotidase (dTMP) | Water + NMN → hydrogenphosphate + N-Ribosylnicotinamide | cytosol | 3.1.3.35, 3.1.3.5, 3.1.3.89 | HMPREF9735_RS04480 | -
Riboflavin Kinase | ATP + Riboflavin → ADP + FMN + proton | cytosol | 2.7.1.26 | (HMPREF9735_RS01660 or HMPREF9735_RS09755) and (HMPREF9735_RS09755 or HMPREF9735_RS01660) | -
FMN Adenylyltransferase | ATP + FMN + proton → Flavin adenine dinucleotide oxidized + Diphosphate | cytosol | 2.7.7.2 | (HMPREF9735_RS01660 or HMPREF9735_RS09755) and (HMPREF9735_RS01660 or HMPREF9735_RS09755) | -

Genes: HMPREF9735_RS01660, HMPREF9735_RS09755, HMPREF9735_RS04480

Subsystem: Vitamin B2 metabolism